Valine, leucine and isoleucine degradation - Listeria monocytogenes SLCC5850 (serotype 1/2a)
KEGG pathway lmoc00280
Organism: Listeria monocytogenes SLCC5850 (serotype 1/2a) (Prokaryotes > Bacteria > Bacilli > Listeria)
Derived from the reference map by orthology, which does not show that the pathway is active here.
Class: Metabolism > Amino acid metabolism

## Reactions
L-Leucine <=> 4-Methyl-2-oxopentanoate. L-Leucine + 2-Oxoglutarate <=> 4-Methyl-2-oxopentanoate + L-Glutamate (R01090, EC 2.6.1.42). Catalysed by branched-chain amino acid aminotransferase: ilvE (LMOSLCC5850_0984).
4-Methyl-2-oxopentanoate + Thiamin diphosphate => 3-Methyl-1-hydroxybutyl-ThPP. 4-Methyl-2-oxopentanoate + Thiamin diphosphate <=> 3-Methyl-1-hydroxybutyl-ThPP + CO2 (R07601, EC 1.2.4.4). Catalysed by 2-oxoisovalerate dehydrogenase E1 component subunit alpha: bfmBAA (LMOSLCC5850_1431); 2-oxoisovalerate dehydrogenase E1 component subunit beta: bfmBAB (LMOSLCC5850_1432).
3-Methyl-1-hydroxybutyl-ThPP + Enzyme N6-(lipoyl)lysine <=> [Dihydrolipoyllysine-residue (2-methylpropanoyl)transferase] S-(3-methylbutanoyl)dihydrolipoyllysine + Thiamin diphosphate (R07602, EC 1.2.4.4). Catalysed by 2-oxoisovalerate dehydrogenase E1 component subunit alpha: bfmBAA; 2-oxoisovalerate dehydrogenase E1 component subunit beta: bfmBAB.
[Dihydrolipoyllysine-residue (2-methylpropanoyl)transferase] S-(3-methylbutanoyl)dihydrolipoyllysine => 3-Methylbutanoyl-CoA + Enzyme N6-(dihydrolipoyl)lysine. 3-Methylbutanoyl-CoA + Enzyme N6-(dihydrolipoyl)lysine <=> CoA + [Dihydrolipoyllysine-residue (2-methylpropanoyl)transferase] S-(3-methylbutanoyl)dihydrolipoyllysine (R04097, EC 2.3.1.168). Catalysed by 2-oxoisovalerate dehydrogenase E2 component (dihydrolipoyl transacylase): bfmBB (LMOSLCC5850_1433).
Enzyme N6-(dihydrolipoyl)lysine => Enzyme N6-(lipoyl)lysine. Enzyme N6-(dihydrolipoyl)lysine + NAD+ <=> Enzyme N6-(lipoyl)lysine + NADH + H+ (R07618, EC 1.8.1.4). Catalysed by dihydrolipoyl dehydrogenase: pdhD (LMOSLCC5850_1061), LMOSLCC5850_1430.
3-Methyl-2-oxobutanoic acid + Thiamin diphosphate => 2-Methyl-1-hydroxypropyl-ThPP. 3-Methyl-2-oxobutanoic acid + Thiamin diphosphate <=> 2-Methyl-1-hydroxypropyl-ThPP + CO2 (R07599, EC 1.2.4.4). Catalysed by 2-oxoisovalerate dehydrogenase E1 component subunit alpha: bfmBAA; 2-oxoisovalerate dehydrogenase E1 component subunit beta: bfmBAB.
2-Methyl-1-hydroxypropyl-ThPP + Enzyme N6-(lipoyl)lysine <=> [Dihydrolipoyllysine-residue (2-methylpropanoyl)transferase] S-(2-methylpropanoyl)dihydrolipoyllysine + Thiamin diphosphate (R07600, EC 1.2.4.4). Catalysed by 2-oxoisovalerate dehydrogenase E1 component subunit alpha: bfmBAA; 2-oxoisovalerate dehydrogenase E1 component subunit beta: bfmBAB.
(S)-3-Methyl-2-oxopentanoic acid + Thiamin diphosphate => 2-Methyl-1-hydroxybutyl-ThPP. (S)-3-Methyl-2-oxopentanoic acid + Thiamin diphosphate <=> 2-Methyl-1-hydroxybutyl-ThPP + CO2 (R07603, EC 1.2.4.4). Catalysed by 2-oxoisovalerate dehydrogenase E1 component subunit alpha: bfmBAA; 2-oxoisovalerate dehydrogenase E1 component subunit beta: bfmBAB.
Enzyme N6-(lipoyl)lysine + 2-Methyl-1-hydroxybutyl-ThPP => [Dihydrolipoyllysine-residue (2-methylpropanoyl)transferase] S-(2-methylbutanoyl)dihydrolipoyllysine + Thiamin diphosphate. 2-Methyl-1-hydroxybutyl-ThPP + Enzyme N6-(lipoyl)lysine <=> [Dihydrolipoyllysine-residue (2-methylpropanoyl)transferase] S-(2-methylbutanoyl)dihydrolipoyllysine + Thiamin diphosphate (R07604, EC 1.2.4.4). Catalysed by 2-oxoisovalerate dehydrogenase E1 component subunit alpha: bfmBAA; 2-oxoisovalerate dehydrogenase E1 component subunit beta: bfmBAB.
[Dihydrolipoyllysine-residue (2-methylpropanoyl)transferase] S-(2-methylbutanoyl)dihydrolipoyllysine => (S)-2-Methylbutanoyl-CoA + Enzyme N6-(dihydrolipoyl)lysine. (S)-2-Methylbutanoyl-CoA + Enzyme N6-(dihydrolipoyl)lysine <=> CoA + [Dihydrolipoyllysine-residue (2-methylpropanoyl)transferase] S-(2-methylbutanoyl)dihydrolipoyllysine (R03174, EC 2.3.1.168). Catalysed by 2-oxoisovalerate dehydrogenase E2 component (dihydrolipoyl transacylase): bfmBB.
Acetyl-CoA <=> Acetoacetyl-CoA. 2 Acetyl-CoA <=> CoA + Acetoacetyl-CoA (R00238, EC 2.3.1.9). Catalysed by acetyl-CoA C-acetyltransferase: LMOSLCC5850_1473.
Acetyl-CoA + Acetoacetyl-CoA => (S)-3-Hydroxy-3-methylglutaryl-CoA. (S)-3-Hydroxy-3-methylglutaryl-CoA + CoA <=> Acetyl-CoA + H2O + Acetoacetyl-CoA (R01978, EC 2.3.3.10). Catalysed by hydroxymethylglutaryl-CoA synthase: mvaS (LMOSLCC5850_1474).
[Dihydrolipoyllysine-residue (2-methylpropanoyl)transferase] S-(2-methylpropanoyl)dihydrolipoyllysine => 2-Methylpropanoyl-CoA + Enzyme N6-(dihydrolipoyl)lysine. 2-Methylpropanoyl-CoA + Enzyme N6-(dihydrolipoyl)lysine <=> CoA + [Dihydrolipoyllysine-residue (2-methylpropanoyl)transferase] S-(2-methylpropanoyl)dihydrolipoyllysine (R02662, EC 2.3.1.168). Catalysed by 2-oxoisovalerate dehydrogenase E2 component (dihydrolipoyl transacylase): bfmBB.
(S)-3-Hydroxyisobutyrate <=> (S)-Methylmalonate semialdehyde. (S)-3-Hydroxyisobutyrate + NAD+ <=> (S)-Methylmalonate semialdehyde + NADH + H+ (R05066, EC 1.1.1.31). Catalysed by 3-hydroxyisobutyrate dehydrogenase: LMOSLCC5850_1011.
L-Valine <=> 3-Methyl-2-oxobutanoic acid. L-Valine + 2-Oxoglutarate <=> 3-Methyl-2-oxobutanoic acid + L-Glutamate (R01214, EC 2.6.1.42). Catalysed by branched-chain amino acid aminotransferase: ilvE.
2-Methyl-3-oxopropanoate => Propanoyl-CoA. 2-Methyl-3-oxopropanoate + CoA + NAD+ <=> Propanoyl-CoA + CO2 + NADH + H+ (R00922, EC 1.2.1.27). Catalysed by malonate-semialdehyde dehydrogenase (acetylating) / methylmalonate-semialdehyde dehydrogenase: iolA (LMOSLCC5850_0386).
L-Isoleucine <=> (S)-3-Methyl-2-oxopentanoic acid. L-Isoleucine + 2-Oxoglutarate <=> (S)-3-Methyl-2-oxopentanoic acid + L-Glutamate (R02199, EC 2.6.1.42). Catalysed by branched-chain amino acid aminotransferase: ilvE.
